Cardiolipin Biosynthesis CL(i-13:0/14:0/18:0/18:2(9Z,11Z)) (SMP0231361)

Organism: Homo sapiens
Category: Metabolite Pathway / Metabolic

Description
Cardiolipin (CL) is an important component of the inner mitochondrial membrane where it constitutes about 20% of the total lipid composition. It is essential for the optimal function of numerous enzymes that are involved in mitochondrial energy metabolism (Wikipedia). Cardiolipin biosynthesis occurs mainly in the mitochondria, but there also exists an alternative synthesis route for CDP-diacylglycerol that takes place in the endoplasmic reticulum. This second route may supplement this pathway. All membrane-localized enzymes are coloured dark green in the image. First, dihydroxyacetone phosphate (or glycerone phosphate) from glycolysis is used by the cytosolic enzyme glycerol-3-phosphate dehydrogenase [NAD(+)] to synthesize sn-glycerol 3-phosphate. Second, the mitochondrial outer membrane enzyme glycerol-3-phosphate acyltransferase esterifies an acyl-group to the sn-1 position of sn-glycerol 3-phosphate to form 1-acyl-sn-glycerol 3-phosphate (lysophosphatidic acid or LPA). Third, the enzyme 1-acyl-sn-glycerol-3-phosphate acyltransferase converts LPA into phosphatidic acid (PA or 1,2-diacyl-sn-glycerol 3-phosphate) by esterifying an acyl-group to the sn-2 position of the glycerol backbone. PA is then transferred to the inner mitochondrial membrane to continue cardiolipin synthesis. Fourth, magnesium-dependent phosphatidate cytidylyltransferase catalyzes the conversion of PA into CDP-diacylglycerol. Fifth, CDP-diacylglycerol--glycerol-3-phosphate 3-phosphatidyltransferase synthesizes phosphatidylglycerophosphate (PGP). Sixth, phosphatidylglycerophosphatase and protein-tyrosine phosphatase dephosphorylates PGP to form phosphatidylglycerol (PG). Last, cardiolipin synthase catalyzes the synthesis of cardiolipin by transferring a phosphatidyl group from a second CDP-diacylglycerol to PG. It requires a divalent metal cation cofactor.

Proteins
Glycerol-3-phosphate dehydrogenase [NAD(+)], cytoplasmic (GPD1, P21695); 1-Acyl-sn-glycerol-3-phosphate acyltransferase epsilon (AGPAT5, Q9NUQ2); Phosphatidate cytidylyltransferase 2 (CDS2, O95674); CDP-diacylglycerol--glycerol-3-phosphate 3-phosphatidyltransferase, mitochondrial (PGS1, Q32NB8); Phosphatidylglycerophosphatase and protein-tyrosine phosphatase 1 (PTPMT1, Q8WUK0); Cardiolipin synthase (CRLS1, Q9UJA2); Glycerol-3-phosphate acyltransferase

Genes in the diagram
GPAM

Metabolites
Coenzyme A; Cytidine monophosphate; Cytidine triphosphate; Dihydroxyacetone phosphate; Glycerol 3-phosphate; Hydrogen Ion; Isotridecanoyl-CoA; LysoPA(i-13:0/0:0); NAD; NADH; PG(16:0/16:0); Phosphate; Pyrophosphate; Tetradecanoyl-CoA ; Water

Reactions among these elements
1. Dihydroxyacetone phosphate + NADH => Glycerol 3-phosphate + NAD; enzyme: Glycerol-3-phosphate dehydrogenase [NAD(+)], cytoplasmic (GPD1)
2. Isotridecanoyl-CoA + Glycerol 3-phosphate => Coenzyme A + LysoPA(i-13:0/0:0); enzyme: Glycerol-3-phosphate acyltransferase (GPAM)

References
PMID 16678169, PMID 21173190, PMID 22409430, PMID 18238778, PMID 24549054, PMID 7772607, PMID 14702039, PMID 17974005